Synthesis and degradation of ketone bodies in Helicobacter pylori (strain Lithuania75)
Subsystem of Path2Models BMID000000142168, a genome-scale metabolic model of Helicobacter pylori (strain Lithuania75). It holds 2 reactions and 3 genes.
The model assigns no subsystems; reactions are grouped by the KEGG pathway of their KEGG reaction, so a group may be only a fragment of its pathway. Arrows are two-way because the pipeline did not curate directions.

- acetoacetate + succinyl-CoA(5-) <=> acetoacetyl-CoA(4-) + succinate(2-) in the intracellular. succinyl-CoA:acetoacetate CoA-transferase (EC 2.8.3.5), encoded by HPLT_03450 or HPLT_03455. KEGG R00410.
- CoA + acetoacetyl-CoA(4-) <=> 2 acetyl-CoA(4-) in the intracellular. Acetyl-CoA:acetyl-CoA C-acetyltransferase (EC 2.3.1.16, 2.3.1.9), encoded by HPLT_03445. KEGG R00238.